A KEGG organism pathway
Organism: Peredibacter sp. HCB2-198
Genes are placed on KEGG's reference pathway by orthology. The organism may not use every step.
Only part of this genome's gene assignments is listed here.

Reaction sequence 1 (genes listed for only part of it):
1. Glycine + Lipoylprotein => [Protein]-S8-aminomethyldihydrolipoyllysine + CO2. Reaction R03425.
2. [Protein]-S8-aminomethyldihydrolipoyllysine + Tetrahydrofolate <=> Dihydrolipoylprotein + 5,10-Methylenetetrahydrofolate + Ammonia (R04125, EC 2.1.2.10). Catalysed by glycine cleavage system T protein (aminomethyltransferase): gcvT (ACJVC5_04740).
3. Dihydrolipoylprotein => Lipoylprotein. Dihydrolipoylprotein + NAD+ <=> Lipoylprotein + NADH + H+ (R03815, EC 1.8.1.4). Catalysed by dihydrolipoyl dehydrogenase: lpdA (ACJVC5_15180), lpdA (ACJVC5_18765).
4. From the substrate of step 2: Glycine + Tetrahydrofolate => Ammonia + 5,10-Methylenetetrahydrofolate. Glycine + Tetrahydrofolate + NAD+ <=> 5,10-Methylenetetrahydrofolate + Ammonia + CO2 + NADH + H+ (R01221, EC 1.4.1.27). Catalysed by dihydrolipoyl dehydrogenase: lpdA; glycine cleavage system T protein (aminomethyltransferase): gcvT.

Further reactions:
* Fumarate <=> (S)-Malate. (S)-Malate <=> Fumarate + H2O (R01082, EC 4.2.1.2). Catalysed by fumarate hydratase, class II: fumC (ACJVC5_02610).
* Crotonoyl-CoA <=> (S)-3-Hydroxybutanoyl-CoA. (S)-3-Hydroxybutanoyl-CoA <=> Crotonoyl-CoA + H2O (R03026, EC 4.2.1.150). Catalysed by short-chain-enoyl-CoA hydratase: ACJVC5_00825.
* Succinate <=> Succinyl-CoA. ATP + Succinate + CoA <=> ADP + Orthophosphate + Succinyl-CoA (R00405, EC 6.2.1.5). Catalysed by succinyl-CoA synthetase alpha subunit: sucD (ACJVC5_09690).
* Phosphoenolpyruvate => Pyruvate. ATP + Pyruvate <=> ADP + Phosphoenolpyruvate (R00200, EC 2.7.1.40). Catalysed by pyruvate kinase: pyk (ACJVC5_00945).
* Pyruvate => Acetyl-CoA. Pyruvate + CoA + NAD+ <=> Acetyl-CoA + CO2 + NADH + H+ (R00209, EC 1.2.1.104). Catalysed by dihydrolipoyl dehydrogenase: lpdA.
* 2-Oxoglutarate => Succinyl-CoA. 2-Oxoglutarate + CoA + NAD+ <=> Succinyl-CoA + CO2 + NADH + H+ (R08549, EC 1.2.1.105). Catalysed by dihydrolipoyl dehydrogenase: lpdA.
* L-Serine => Ammonia + Pyruvate. L-Serine <=> Pyruvate + Ammonia (R00220, EC 4.3.1.19). Catalysed by threonine dehydratase: ilvA (ACJVC5_17560).

Name of this pathway: Carbon metabolism - Peredibacter sp. HCB2-198
KEGG pathway perd01200
Class: Pathway map

Carbon metabolism is the most basic aspect of life. This map presents an overall view of central carbon metabolism, where the number of carbons is shown for each compound denoted by a circle, excluding a cofactor (CoA, CoM, THF, or THMPT) that is replaced by an asterisk. The map contains carbon utilization pathways of glycolysis (map00010), pentose phosphate pathway (map00030), and citrate cycle (map00020), and six known carbon fixation pathways (map00710 and map00720) as well as some pathways of methane metabolism (map00680). The six carbon fixation pathways are: (1) reductive pentose phosphate cycle (Calvin cycle) in plants and cyanobacteria that perform oxygenic photosynthesis, (2) reductive citrate cycle in photosynthetic green sulfur bacteria and some chemolithoautotrophs, (3) 3-hydroxypropionate bi-cycle in photosynthetic green nonsulfur bacteria, two variants of 4-hydroxybutyrate pathways in Crenarchaeota called (4) hydroxypropionate-hydroxybutyrate cycle and (5) dicarboxylate-hydroxybutyrate cycle, and (6) reductive acetyl-CoA pathway in methanogenic bacteria.
